AGORA2 Escherichia coli P0299917 2: Glutamate metabolism
Organism: Escherichia coli P0299917 2
11 reactions and 20 genes.

reaction | equation | compartment | EC | gene rule | PMID
glutamate racemase | D-Glutamate <-> L-glutamate | cytosol | 5.1.1.3 | 1116048.3.4462.peg | -
4-aminobutyrate transaminase | 4-Aminobutanoate + 2-Oxoglutarate <-> L-glutamate + Succinic semialdehyde | cytosol | 2.6.1.19 | ECP02999172_RS15155 or ECP02999172_RS08165 | -
L-Alanine Transaminase | 2-Oxoglutarate + L-alanine <-> L-glutamate + Pyruvate | cytosol | 2.6.1.2 | 1116048.3.2635.peg | -
Glutamine Synthetase | ATP + L-glutamate + Ammonium -> ADP + L-glutamine + H+ + phosphate | cytosol | 6.3.1.2 | 1116048.3.4351_18.peg | -
glutaminase | L-glutamine + H2O -> L-glutamate + Ammonium | cytosol | 1.4.1.13, 1.4.7.1, 3.5.1.2, 3.5.1.38, 4.3.3.6, 6.3.4.2, 6.3.5.2, 6.3.5.4, 6.3.5.5 | 1116048.3.1849.peg or 1116048.3.549.peg | -
Glutamate Decarboxylase | L-glutamate + H+ -> 4-Aminobutanoate + CO2 | cytosol | 4.1.1.15 | ECP02999172_RS09295 or ECP02999172_RS09300 or ECP02999172_RS19820 | -
glutamate dehydrogenase (NADP) | L-glutamate + H2O + NADP+ <-> 2-Oxoglutarate + H+ + NADPH + Ammonium | cytosol | 1.4.1.4 | 1116048.3.2101_8.peg | -
L-Glutamate:NADP+ oxidoreductase (transaminating) | 2 L-glutamate + NADP+ <-> 2-Oxoglutarate + L-glutamine + H+ + NADPH | cytosol | 1.4.1.13 | (ECP02999172_RS15040 or ECP02999172_RS18375) and ECP02999172_RS18370 | -
glutamate synthase (NADH2) | 2-Oxoglutarate + L-glutamine + H+ + NADH -> 2 L-glutamate + NAD+ | cytosol | 1.4.1.13 | 1116048.3.2789_2.peg or 1116048.3.2940_2.peg or 1116048.3.3229_2.peg or 1116048.3.3621_1.peg or 1116048.3.3622_2.peg | -
1-pyrroline-5-carboxylate dehydrogenase | 1-Pyrroline-5-carboxylate + 2 H2O + NAD+ -> L-glutamate + H+ + NADH | cytosol | 1.5.1.12 | ECP02999172_RS06755 | -
1-pyrroline-5-carboxylate dehydrogenase | L-Glutamate 5-semialdehyde + H2O + NAD+ -> L-glutamate + 2 H+ + NADH | cytosol | 1.5.1.12 | ECP02999172_RS06755 | -

Genes: ECP02999172_RS15155, ECP02999172_RS08165, 1116048.3.2635.peg, 1116048.3.4351_18.peg, ECP02999172_RS09295, ECP02999172_RS09300, ECP02999172_RS19820, 1116048.3.2101_8.peg, 1116048.3.1849.peg, 1116048.3.549.peg, ECP02999172_RS15040, ECP02999172_RS18375, ECP02999172_RS18370, 1116048.3.4462.peg, 1116048.3.2789_2.peg, 1116048.3.2940_2.peg, 1116048.3.3229_2.peg, 1116048.3.3621_1.peg, 1116048.3.3622_2.peg, ECP02999172_RS06755